filtered-Reactions.tbl (DriesClose/Validation-PaRMMoSaHN): L-Ndelta-acetylornithine biosynthesis
Organism: an organism or community that the file does not name
3 reactions and 2 genes.

1. ATP:L-glutamate 5-phosphotransferase (rxn00179_c0), EC 2.7.2.11
   ATP + L-Glutamate <-> ADP + L-Glutamyl 5-phosphate  (cytosol)
   Genes: EABAIN_08670
   KEGG R00239; MetaNetX MNXR100277

2. L-glutamate-5-semialdehyde:NADP+ 5-oxidoreductase (phosphorylating) (rxn02373_c0), EC 1.2.1.41
   H+ + NADPH + L-Glutamyl 5-phosphate -> Phosphate + NADP + L-Glutamate5-semialdehyde  (cytosol)
   Genes: EABAIN_08665
   KEGG R03313; MetaNetX MNXR99896

3. (S)-4-Amino-5-oxopentanoate:NADP+ 5-oxidoreductase (rxn02990_c0), EC 1.2.1.41
   NADPH + L-Glutamyl 1-phosphate -> Phosphate + NADP + L-Glutamate1-semialdehyde  (cytosol)
   Genes: EABAIN_08665

Genes: EABAIN_08670, EABAIN_08665